Pathway: Mismatch repair - Pseudarthrobacter sp. L1SW
KEGG pathway psls03430
Organism: Pseudarthrobacter sp. L1SW (Prokaryotes > Bacteria > Actinomycetota > Pseudarthrobacter)
The steps and any description are KEGG's general ones. This genome's genes are matched to them by orthology.
Only part of this genome's gene assignments is listed here.
Class: Genetic Information Processing > Replication and repair

Genes
  ligA (KTR40_06255): (GenBank) NAD-dependent DNA ligase LigA [K01972; EC 6.5.1.2]
  dnaE (KTR40_07590): (GenBank) DNA polymerase III subunit alpha [K02337; EC 2.7.7.7]
  dnaN (KTR40_00010): (GenBank) DNA polymerase III subunit beta [K02338; EC 2.7.7.7]
  holA (KTR40_09640): (GenBank) DNA polymerase III subunit delta [K02340; EC 2.7.7.7]
  KTR40_03575: DNA polymerase III subunit delta' [K02341; EC 2.7.7.7]
  KTR40_11530: exonuclease [K02342; EC 2.7.7.7]
  KTR40_12400: 3'-5' exonuclease [K02342; EC 2.7.7.7]
  KTR40_02850: DNA polymerase III subunit gamma and tau [K02343; EC 2.7.7.7]
  xseA (KTR40_12730): (GenBank) exodeoxyribonuclease VII large subunit [K03601; EC 3.1.11.6]
  KTR40_12735: exodeoxyribonuclease VII small subunit [K03602; EC 3.1.11.6]
  pcrA (KTR40_04030): (GenBank) DNA helicase PcrA [K03657; EC 5.6.2.4]
  KTR40_12370: ATP-dependent DNA helicase UvrD2 [K03657; EC 5.6.2.4]
  KTR40_12385: ATP-dependent helicase [K03657; EC 5.6.2.4]
